One subsystem of EMBL GEMs Anaerococcus obesiensis ph10, a genome-scale metabolic model of Anaerococcus obesiensis ph10: 9 reactions and 7 genes.
The model file names no subsystems; reactions are grouped by the subsystem or pathway that their identifiers have in BiGG, VMH, KEGG or MetaCyc, so a group may be only a fragment of its pathway.

1. Chorismate mutase, EC 5.4.99.5
   Chorismate -> Prephenate  (cytosol)
   Genes: WP_019118213.1 or WP_019118215.1

2. Prephenate dehydrogenase, EC 1.3.1.12
   NAD+ + Prephenate -> 3-(4-Hydroxyphenyl)pyruvate + CO2 + NADH  (cytosol)
   Genes: WP_019117428.1

3. Tyrosine transaminase, EC 2.6.1.1, 2.6.1.5, 2.6.1.57
   2-Oxoglutarate + L-Tyrosine <-> 3-(4-Hydroxyphenyl)pyruvate + L-Glutamate  (cytosol)
   Genes: WP_019118318.1

4. Phenylalanine transaminase, EC 2.6.1.9
   2-Oxoglutarate + L-Phenylalanine <-> L-Glutamate + Phenylpyruvate  (cytosol)
   Genes: WP_019118318.1

5. Prephenate dehydratase, EC 4.2.1.91
   H+ + Prephenate -> CO2 + H2O + Phenylpyruvate  (cytosol)
   Genes: WP_019118213.1

6. 3-deoxy-D-arabino-heptulosonate 7-phosphate synthetase, EC 2.5.1.54
   D-Erythrose 4-phosphate + H2O + Phosphoenolpyruvate -> 2-Dehydro-3-deoxy-D-arabino-heptonate 7-phosphate + Phosphate  (cytosol)
   Genes: WP_019118215.1

7. 3-dehydroquinate synthase, EC 4.2.3.4
   2-Dehydro-3-deoxy-D-arabino-heptonate 7-phosphate -> 3-Dehydroquinate + Phosphate  (cytosol)
   Genes: WP_019117429.1

8. 3-dehydroquinate dehydratase, irreversible, EC 4.2.1.10
   3-Dehydroquinate -> 3-Dehydroshikimate + H2O  (cytosol)
   Genes: WP_019117431.1

9. Shikimate dehydrogenase, EC 1.1.1.282
   3-Dehydroshikimate + H+ + NADPH <-> NADP+ + Shikimate  (cytosol)
   Genes: WP_019117430.1

Subsystem: Tyrosine, Tryptophan, and Phenylalanine Metabolism